2702.335 (emmamglass/bacterialvaginosis_interactions): Sphingolipid metabolism
Organism: Gardnerella vaginalis
5 reactions and 2 genes.
The model file names no subsystems; reactions are grouped by the subsystem or pathway that their identifiers have in BiGG, VMH, KEGG or MetaCyc, so a group may be only a fragment of its pathway.
Gene identifiers with a prefix, such as bbf:BBB_0459, appear to be sequence matches in KEGG and can belong to other species.

1. R06099, EC 3.2.1.23
   LacCer + H2O <=> alpha-D-Galactose + Glucocerebroside  (cytosol)
   Genes: bbf:BBB_0459

2. Sulfatide sulfohydrolase, EC 3.1.6.1, 3.1.6.8
   Sulfatide + H2O <=> Cerebroside + Sulfate + H+  (cytosol)
   Genes: vir:X953_15095

3. Sphinganine:NADP+ 3-oxidoreductase, EC 1.1.1.102
   Sphinganine + NADP <=> 3-Dehydrosphinganine + NADPH + H+  (cytosol)

4. Palmitoyl-CoA:L-serine C-palmitoyltransferase (decarboxylating), EC 2.3.1.50
   L-Serine + H+ + Palmitoyl-CoA <=> 3-Dehydrosphinganine + CoA + CO2  (cytosol)

5. ATP:sphinganine 1-phosphotransferase, EC 2.7.1.91
   Sphinganine + ATP <=> ADP + H+ + Sphinganine 1-phosphate  (cytosol)